One subsystem of Path2Models BMID000000141881, a genome-scale metabolic model of Brucella abortus biovar 1 (strain 9-941): 21 reactions and 34 genes.
The model assigns no subsystems; reactions are grouped by the KEGG pathway of their KEGG reaction, so a group may be only a fragment of its pathway. Arrows are two-way because the pipeline did not curate directions.

1. L-Glutamate:ammonia ligase (ADP-forming), EC 6.3.1.2
   H(+) + L-glutamine zwitterion + ADP + phosphate <-> NH4(+) + ATP + L-glutamate  (intracellular)
   Genes: BruAb1_1009 or BruAb2_0464 or BruAb2_0499 or BruAb2_0841 or MetaCyc_GJC2_2676_MONOMER or MetaCyc_GJC2_2711_MONOMER or MetaCyc_GJC2_1028_MONOMER
   KEGG R00253

2. L-Glutamate:NADP+ oxidoreductase (transaminating), EC 1.4.1.13
   H(+) + 2-oxoglutarate + L-glutamine zwitterion + NADPH <-> NADP(+) + 2 L-glutamate  (intracellular)
   Genes: BruAb1_0309 or BruAb2_0054 or BruAb2_0055 or BruAb1_0222 or BruAb1_1488 or BruAb1_1798 or MetaCyc_GJC2_2263_MONOMER or MetaCyc_GJC2_2264_MONOMER
   KEGG R00114

3. L-glutamate:NAD+ oxidoreductase (transaminating), EC 1.4.1.14
   H(+) + NADH(2-) + 2-oxoglutarate + L-glutamine zwitterion <-> NAD(+) + 2 L-glutamate  (intracellular)
   Genes: BruAb1_0309 or BruAb2_0054 or BruAb2_0055 or BruAb1_0222 or BruAb1_1488 or BruAb1_1798 or MetaCyc_GJC2_2263_MONOMER
   KEGG R00093

4. L-glutamate:NAD+ oxidoreductase (deaminating), EC 1.4.1.2, 1.4.1.3, 1.4.1.4
   H2O + NAD(+) + L-glutamate <-> H(+) + NADH(2-) + NH4(+) + 2-oxoglutarate  (intracellular)
   Genes: BruAb1_1798 or BruAb1_0222 or BruAb1_0309 or BruAb1_1488 or BruAb2_0054 or BruAb2_0055
   KEGG R00243

5. L-Glutamate:NADP+ oxidoreductase (deaminating), EC 1.4.1.13, 1.4.1.2, 1.4.1.3, 1.4.1.4
   H2O + NADP(+) + L-glutamate <-> H(+) + NH4(+) + 2-oxoglutarate + NADPH  (intracellular)
   Genes: BruAb1_0222 or BruAb1_0309 or BruAb1_1488 or BruAb1_1798 or BruAb2_0054 or BruAb2_0055 or MetaCyc_GJC2_2263_MONOMER or MetaCyc_GJC2_2264_MONOMER or MetaCyc_GJC2_225_MONOMER
   KEGG R00248

6. L-glutamate:ferredoxin oxidoreductase (transaminating), EC 1.4.7.1
   2 H(+) + 2 reduced ferredoxin + 2-oxoglutarate + L-glutamine zwitterion <-> 2 oxidized ferredoxin + 2 L-glutamate  (intracellular)
   Genes: MetaCyc_GJC2_2263_MONOMER
   KEGG R00021

7. nitrite:ferredoxin oxidoreductase, EC 1.7.7.2
   nitrite + 2 oxidized ferredoxin + H2O <-> 2 reduced ferredoxin + nitrate  (intracellular)
   Genes: BruAb2_0882 or BruAb2_0883 or BruAb2_0884 or BruAb2_0885
   KEGG R00791

8. nitrite:acceptor oxidoreductase, EC 1.7.99.4
   nitrite + H2O + an oxidized electron acceptor <-> nitrate + AH2  (intracellular)
   Genes: BruAb2_0882 or BruAb2_0883 or BruAb2_0884 or BruAb2_0885 or MetaCyc_GJC2_3100_MONOMER or MetaCyc_GJC2_3101_MONOMER or MetaCyc_GJC2_3102_MONOMER or MetaCyc_GJC2_3103_MONOMER
   KEGG R00798

9. nitrite:NAD+ oxidoreductase, EC 1.17.3.2, 1.7.1.1, 1.7.1.2
   H(+) + NADH(2-) + nitrate <-> nitrite + H2O + NAD(+)  (intracellular)
   Genes: BruAb2_0882 or BruAb2_0883 or BruAb2_0884 or BruAb2_0885
   KEGG R00794

10. nitrous-oxide:NAD+ oxidoreductase, EC 1.7.1.14, 1.7.2.5, 1.7.99.7
   H2O + dinitrogen oxide + NAD(+) <-> H(+) + NADH(2-) + 2 nitric oxide  (intracellular)
   Genes: BruAb2_0930 or BruAb2_0931
   KEGG R02492

11. nitric-oxide:ferricytochrome-c oxidoreductase, EC 1.7.2.1
   H2O + nitric oxide + ferricytochrome c <-> H(+) + nitrite + ferrocytochrome c  (intracellular)
   Genes: BruAb2_0919
   KEGG R00783

12. nitrogen:ferricytochrome-c oxidoreductase (N2O-forming), EC 1.7.2.4
   H2O + 2 ferricytochrome c + dinitrogen <-> 2 H(+) + 2 ferrocytochrome c + dinitrogen oxide  (intracellular)
   Genes: BruAb2_0905
   KEGG R02804

13. nitrous-oxide:ferricytochrome-c oxidoreductase, EC 1.7.2.5
   H2O + 2 ferricytochrome c + dinitrogen oxide <-> 2 H(+) + 2 nitric oxide + 2 ferrocytochrome c  (intracellular)
   Genes: BruAb2_0930 or BruAb2_0931
   KEGG R00294

14. nitric-oxide:oxidized azurin oxidoreductase, EC 1.7.2.1
   H2O + nitric oxide + an oxidized azurin <-> H(+) + nitrite + a reduced azurin  (intracellular)
   Genes: BruAb2_0919
   KEGG R00785

15. ethylnitronate:oxygen 2-oxidoreductase (nitrite-forming), EC 1.13.12.16
   H(+) + nitrite + H2O + flavin mononucleotide + acetaldehyde <-> FMNH2 + nitroethane + dioxygen  (intracellular)
   Genes: BruAb2_0402
   KEGG R00025

16. nitrite:NADP+ oxidoreductase, EC 1.7.1.1, 1.7.1.2, 1.7.1.3
   H(+) + nitrate + NADPH <-> nitrite + H2O + NADP(+)  (intracellular)
   Genes: BruAb2_0882 or BruAb2_0883 or BruAb2_0884 or BruAb2_0885
   KEGG R00796

17. nitrous-oxide:NADP+ oxidoreductase, EC 1.7.1.14, 1.7.2.5
   H2O + NADP(+) + dinitrogen oxide <-> H(+) + 2 nitric oxide + NADPH  (intracellular)
   Genes: BruAb2_0930 or BruAb2_0931 or MetaCyc_GJC2_3148_MONOMER or MetaCyc_GJC2_3149_MONOMER
   KEGG R09446

18. R09808, EC 1.7.1.14
   dinitrogen oxide + dinitrogen <-> hydrogen azide + nitric oxide  (intracellular)
   Genes: BruAb2_0930 or BruAb2_0931
   KEGG R09808

19. R09809, EC 1.7.1.14
   H2O + dinitrogen oxide <-> NH4(+) + nitric oxide  (intracellular)
   Genes: BruAb2_0930 or BruAb2_0931
   KEGG R09809

20. Nitrite reductase (NAD(P)H), EC 1.7.1.4
   5 H(+) + nitrite + 3 NADPH <-> NH4(+) + 2 H2O + 3 NADP(+)  (intracellular)
   Genes: MetaCyc_GJC2_1314_MONOMER
   KEGG R00789

21. carbonate hydro-lyase (carbon-dioxide-forming), EC 1.6.5.4, 4.2.1.1
   H(+) + bicarbonate <-> CO(2) + H2O  (intracellular)
   Genes: BruAb2_0444 or MetaCyc_GJC2_2656_MONOMER
   KEGG R00132, R10092

Genes: BruAb1_0309, BruAb2_0054, BruAb2_0055, BruAb1_0222, BruAb1_1488, BruAb1_1798, MetaCyc_GJC2_2263_MONOMER, MetaCyc_GJC2_2264_MONOMER, MetaCyc_GJC2_225_MONOMER, BruAb1_1009, BruAb2_0464, BruAb2_0499, BruAb2_0841, MetaCyc_GJC2_2676_MONOMER, MetaCyc_GJC2_2711_MONOMER, MetaCyc_GJC2_1028_MONOMER, BruAb2_0882, BruAb2_0883, BruAb2_0884, BruAb2_0885, MetaCyc_GJC2_3100_MONOMER, MetaCyc_GJC2_3101_MONOMER, MetaCyc_GJC2_3102_MONOMER, MetaCyc_GJC2_3103_MONOMER, BruAb2_0402, BruAb2_0919, BruAb2_0905, BruAb2_0444, MetaCyc_GJC2_2656_MONOMER, BruAb2_0930, BruAb2_0931, MetaCyc_GJC2_3148_MONOMER, MetaCyc_GJC2_3149_MONOMER, MetaCyc_GJC2_1314_MONOMER

Subsystem: Nitrogen metabolism